Vitamin B12 metabolism in Staphylococcus epidermidis NIHLM057
Subsystem of AGORA2 Staphylococcus epidermidis NIHLM057, a genome-scale metabolic model of Staphylococcus epidermidis NIHLM057, version 2.01. It holds 11 reactions and 7 genes.

1. Cobinamide adenyltransferase, EC 2.5.1.17
   ATP + Cobinamide + H+ ⇌ Adenosyl cobinamide + triphosphate(5-)  (cytosol)

2. Adenosyl cobinamide kinase, EC 2.7.1.156
   Adenosyl cobinamide + ATP → Adenosyl cobinamide phosphate + ADP + H+  (cytosol)
   Genes: HMPREF9989_RS01685 or WP_002496252.1

3. Adenosyl cobinamide phosphate guanyltransferase, EC 2.7.1.156
   Adenosyl cobinamide phosphate + GTP + H+ → Adenosine-GDP-cobinamide + Diphosphate  (cytosol)

4. Adenosylcobalamin 5-phosphate synthase, EC 3.1.3.73
   Adenosine-GDP-cobinamide + N1-(alpha-D-ribosyl)-5,6-dimethylbenzimidazole → Adenosylcobalamin + GMP + H+  (cytosol)

5. Adenosyl cobinamide kinase (GTP), EC 2.7.1.156
   Adenosyl cobinamide + GTP → Adenosyl cobinamide phosphate + GDP + H+  (cytosol)
   Genes: HMPREF9989_RS01685 or WP_002496252.1

6. Oxygen Independent coproporphyrinogen-III oxidase, EC 1.3.99.22
   2 S-Adenosyl-L-methionine + Coproporphyrinogen III → 2 CO2 + 2 5-Deoxyadenosine + 2 L-methionine + Protoporphyrinogen IX  (cytosol)

7. alpha-ribazole 5-phosphate phosphatase, EC 3.1.3.-
   N1-(5-Phospho-alpha-D-ribosyl)-5,6-dimethylbenzimidazole + H2O → phosphate + N1-(alpha-D-ribosyl)-5,6-dimethylbenzimidazole  (cytosol)

8. S adenosyl L methionine uroporphyrinogen III C methyltransferase
   S-Adenosyl-L-methionine + Uroporphyrinogen III ⇌ S-Adenosyl-L-homocysteine + H+ + Precorrin 1  (cytosol)
   Genes: HMPREF9989_RS06085 or HMPREF9989_RS01955

9. S adenosyl L methionine precorrin 1 C methyltransferase
   S-Adenosyl-L-methionine + Precorrin 1 ⇌ S-Adenosyl-L-homocysteine + dihydrosirohydrochlorin  (cytosol)
   Genes: HMPREF9989_RS01955 or HMPREF9989_RS06085

10. sirohydrochlorin dehydrogenase (NAD), EC 1.3.1.76, 2.1.1.107
   dihydrosirohydrochlorin + NAD+ → H+ + NADH + sirohydrochlorin  (cytosol)
   Genes: 979205.3.1200_2.peg or 979205.3.1201_1.peg or 979205.3.380_2.peg

11. sirohydrochlorin ferrochelatase, EC 2.1.1.107, 1.3.1.76, 4.99.1.4
   Fe2+ + sirohydrochlorin → 3 H+ + Siroheme  (cytosol)

Genes: HMPREF9989_RS01685, WP_002496252.1, HMPREF9989_RS01955, HMPREF9989_RS06085, 979205.3.1200_2.peg, 979205.3.1201_1.peg, 979205.3.380_2.peg